One subsystem of AGORA2 Streptococcus agalactiae GB00279, a genome-scale metabolic model of Streptococcus agalactiae GB00279, version 2.01: 5 reactions and 4 genes.

1. Lysine biosynthesis AAA pathway 2/AcetylCoA to Lysine
   N2-Acetyl-L-aminoadipyl-delta-phosphate + NADPH -> N2-Acetyl-L-aminoadipate semialdehyde + NADP+ + phosphate  (cytosol)
   Genes: SAG0323_RS117775 or WP_000542446.1
   MetaNetX MNXR22677

2. N2-(D-1-carboxylethyl)-L-lysine:NADP+ oxidoreductase (L-lysine-forming)
   H2O + Lysopine + NADP+ <-> H+ + L-lysine + NADPH + Pyruvate  (cytosol)
   Genes: WP_001903892.1 or SAG0323_RS118405

3. dihydrodipicolinate synthase, EC 4.3.3.7
   L-Aspartate 4-semialdehyde + Pyruvate -> 2,3-Dihydrodipicolinate + 2 H2O + H+  (cytosol)
   MetaNetX MNXR1557

4. dihydrodipicolinate reductase (NADPH), EC 1.3.1.26
   2,3-Dihydrodipicolinate + H+ + NADPH -> NADP+ + 2,3,4,5-Tetrahydrodipicolinate  (cytosol)
   MetaNetX MNXR1556

5. 2,3,4,5-Tetrahydrodipicolinate conversion to L-2-Amino-6-oxopimelate (spontaneous)
   H2O + H+ + 2,3,4,5-Tetrahydrodipicolinate -> L-2-Amino-6-oxopimelate  (cytosol)

Genes: SAG0323_RS117775, WP_000542446.1, WP_001903892.1, SAG0323_RS118405

Subsystem: Lysine metabolism